One subsystem of MGYG000314508.gff (ParkinsonLab/ChickenGIT_modeling), a genome-scale metabolic model of an organism or community that the file does not name: 3 reactions and 5 genes.
The model file names no subsystems; reactions are grouped by the subsystem or pathway that their identifiers have in BiGG, VMH, KEGG or MetaCyc, so a group may be only a fragment of its pathway.

reaction | equation | compartment | EC | gene rule | PMID
ATP phosphohydrolase (protein-secreting) | H2O + ATP → Phosphate + H+ + ADP | cytosol | 7.1.2.2, 3.6.3.14 | (MGYG000314508_5_10425_11621 and MGYG000314508_5_8990_10219) or MGYG000314508_55_2598_862 | -
ABC-type manganese permease complex | H2O [cytosol] + ATP [cytosol] + Mn2+ [extracellular space] → Phosphate [cytosol] + H+ [cytosol] + ADP [cytosol] + Mn2+ [cytosol] | several | 3.6.3.35, 3.A.1.15.-, 7.2.2.c | MGYG000314508_4_6841_4445 or MGYG000314508_9_24295_21827 | -
ATP phosphohydrolase (molybdate-importing) | H2O [cytosol] + ATP [cytosol] + Molybdate [extracellular space] → Phosphate [cytosol] + H+ [cytosol] + ADP [cytosol] + Molybdate [cytosol] | several | 3.6.3.29, 3.A.1.8.- | - | -

Subsystem: molybdenum cofactor biosynthesis